Pathway: Monobactam biosynthesis - Mycobacterium tuberculosis BT1
KEGG pathway mtut00261
Organism: Mycobacterium tuberculosis BT1 (Prokaryotes > Bacteria > Actinomycetota > Mycobacterium)
Derived from the reference map by orthology, which does not show that the pathway is active here.
Class: Metabolism > Biosynthesis of other secondary metabolites

Monobactams are beta-lactam antibiotics containing a monocyclic beta-lactam nucleus, which is structurally different from penicillin and cephalosporin core structures with another fused ring. This diagram shows biosynthesis of nocardicin A, a naturally occurring monobactam, via the pentapeptide formed by condensation of L-4-hydroxyphenylglycine (L-pHPG), L-arginine and L-serine. Other naturally occurring monobactams are also shown but the biosynthetic pathway is not yet fully characterized. Sulfazecin and other 3-aminomonobactamic acid derivatives are derived from serine or threonine, and tabtoxinine-beta-lactam is a phytotoxin. Aztreonam, a synthetic monobactam originally isolated as SQ 26,180 from Chromobacterium violaceum, is the first clinically used monobactam.

## Reactions
L-4-Hydroxyphenylglycine + L-Arginine + L-Serine => Nocardicin G. 5 ATP + 3 L-4-Hydroxyphenylglycine + L-Arginine + L-Serine + H2O <=> 5 AMP + 5 Diphosphate + Nocardicin G + L-4-Hydroxyphenylglycyl-L-arginine (R10880). Catalysed by MbtH protein: mbtH (HKBT1_2507).
L-Aspartate => 4-Phospho-L-aspartate. ATP + L-Aspartate <=> ADP + 4-Phospho-L-aspartate (R00480, EC 2.7.2.4). Catalysed by aspartate kinase: ask (HKBT1_3915).
Sulfate => Adenylyl sulfate. ATP + Sulfate <=> Diphosphate + Adenylyl sulfate (R00529, EC 2.7.7.4). Catalysed by bifunctional enzyme CysN/CysC: cysN (HKBT1_1365); sulfate adenylyltransferase subunit 2: cysD (HKBT1_1364).
Pyruvate + L-Aspartate 4-semialdehyde => (2S,4S)-4-Hydroxy-2,3,4,5-tetrahydrodipicolinate. L-Aspartate 4-semialdehyde + Pyruvate <=> (2S,4S)-4-Hydroxy-2,3,4,5-tetrahydrodipicolinate + H2O (R10147, EC 4.3.3.7). Catalysed by 4-hydroxy-tetrahydrodipicolinate synthase: dapA (HKBT1_2897).
(2S,4S)-4-Hydroxy-2,3,4,5-tetrahydrodipicolinate => 2,3,4,5-Tetrahydrodipicolinate. 2,3,4,5-Tetrahydrodipicolinate + NAD+ + H2O <=> (2S,4S)-4-Hydroxy-2,3,4,5-tetrahydrodipicolinate + NADH + H+ (R04198, EC 1.17.1.8). Catalysed by 4-hydroxy-tetrahydrodipicolinate reductase: dapB (HKBT1_2918).
(2S,4S)-4-Hydroxy-2,3,4,5-tetrahydrodipicolinate => 2,3,4,5-Tetrahydrodipicolinate. 2,3,4,5-Tetrahydrodipicolinate + NADP+ + H2O <=> (2S,4S)-4-Hydroxy-2,3,4,5-tetrahydrodipicolinate + NADPH + H+ (R04199, EC 1.17.1.8). Catalysed by 4-hydroxy-tetrahydrodipicolinate reductase: dapB.

## Other genes on the map
asd (HKBT1_3914): aspartate-semialdehyde dehydrogenase [K00133; EC 1.2.1.11]
